# Cardiolipin Biosynthesis CL(i-12:0/i-14:0/20:0/22:0) (SMP0390056)

Organism: Homo sapiens
Category: Metabolite Pathway / Metabolic

## Reactions among these elements
1. Dihydroxyacetone phosphate + NADH => Glycerol 3-phosphate + NAD; catalysed by Glycerol-3-phosphate dehydrogenase [NAD(+)], cytoplasmic (GPD1)
2. Isododecanoyl-CoA + Glycerol 3-phosphate => Coenzyme A + LysoPA(i-12:0/0:0); catalysed by Glycerol-3-phosphate acyltransferase (GPAM)
3. LysoPA(i-12:0/0:0) + Isotetradecanoyl-CoA => PA(i-12:0/i-14:0) + Coenzyme A; catalysed by 1-Acyl-sn-glycerol-3-phosphate acyltransferase epsilon (AGPAT5)
4. Cytidine triphosphate + PA(i-12:0/i-14:0) => Pyrophosphate + CDP-DG(i-12:0/i-14:0); catalysed by Phosphatidate cytidylyltransferase 2 (CDS2)
5. CDP-DG(i-12:0/i-14:0) + Glycerol 3-phosphate => PGP(i-12:0/i-14:0) + Cytidine monophosphate; catalysed by CDP-diacylglycerol--glycerol-3-phosphate 3-phosphatidyltransferase, mitochondrial (PGS1)

## Proteins
Glycerol-3-phosphate dehydrogenase [NAD(+)], cytoplasmic (GPD1, P21695); 1-Acyl-sn-glycerol-3-phosphate acyltransferase epsilon (AGPAT5, Q9NUQ2); Phosphatidate cytidylyltransferase 2 (CDS2, O95674); CDP-diacylglycerol--glycerol-3-phosphate 3-phosphatidyltransferase, mitochondrial (PGS1, Q32NB8); Phosphatidylglycerophosphatase and protein-tyrosine phosphatase 1 (PTPMT1, Q8WUK0); Cardiolipin synthase (CRLS1, Q9UJA2); Glycerol-3-phosphate acyltransferase

## Genes in the diagram
GPAM

## Metabolites
CDP-DG(20:0/22:0); CDP-DG(i-12:0/i-14:0); Coenzyme A; Cytidine monophosphate; Cytidine triphosphate; Dihydroxyacetone phosphate; Glycerol 3-phosphate; Hydrogen Ion; Isododecanoyl-CoA; Isotetradecanoyl-CoA; LysoPA(i-12:0/0:0); NAD; NADH; PA(i-12:0/i-14:0); PG(16:0/16:0); PGP(i-12:0/i-14:0); Phosphate; Pyrophosphate; Water

## Summary
Cardiolipin (CL) is an important component of the inner mitochondrial membrane where it constitutes about 20% of the total lipid composition. It is essential for the optimal function of numerous enzymes that are involved in mitochondrial energy metabolism (Wikipedia). Cardiolipin biosynthesis occurs mainly in the mitochondria, but there also exists an alternative synthesis route for CDP-diacylglycerol that takes place in the endoplasmic reticulum. This second route may supplement this pathway. All membrane-localized enzymes are coloured dark green in the image. First, dihydroxyacetone phosphate (or glycerone phosphate) from glycolysis is used by the cytosolic enzyme glycerol-3-phosphate dehydrogenase [NAD(+)] to synthesize sn-glycerol 3-phosphate. Second, the mitochondrial outer membrane enzyme glycerol-3-phosphate acyltransferase esterifies an acyl-group to the sn-1 position of sn-glycerol 3-phosphate to form 1-acyl-sn-glycerol 3-phosphate (lysophosphatidic acid or LPA). Third, the enzyme 1-acyl-sn-glycerol-3-phosphate acyltransferase converts LPA into phosphatidic acid (PA or 1,2-diacyl-sn-glycerol 3-phosphate) by esterifying an acyl-group to the sn-2 position of the glycerol backbone. PA is then transferred to the inner mitochondrial membrane to continue cardiolipin synthesis. Fourth, magnesium-dependent phosphatidate cytidylyltransferase catalyzes the conversion of PA into CDP-diacylglycerol. Fifth, CDP-diacylglycerol--glycerol-3-phosphate 3-phosphatidyltransferase synthesizes phosphatidylglycerophosphate (PGP). Sixth, phosphatidylglycerophosphatase and protein-tyrosine phosphatase dephosphorylates PGP to form phosphatidylglycerol (PG). Last, cardiolipin synthase catalyzes the synthesis of cardiolipin by transferring a phosphatidyl group from a second CDP-diacylglycerol to PG. It requires a divalent metal cation cofactor.

## References
PMID 16678169, PMID 21173190, PMID 22409430, PMID 16460752, PMID 24549054, PMID 7772607, PMID 14702039, PMID 17974005